Nostoc-punctiforme (paromita98/RECONSTRUCTION-OF-GENOME-SCALE-METABOLIC-MODEL): factor 430 biosynthesis
Organism: Nostoc punctiforme
3 reactions.

1. S-Adenosyl-L-methionine:uroporphyrin-III C-methyltransferase, EC 2.1.1.107
   2 S-Adenosyl-L-methionine + UroporphyrinogenIII ⇌ H+ + 2 S-Adenosyl-homocysteine + Precorrin 2  (cytosol)

2. S-adenosyl-L-methionine:uroporphyrinogen-III C-methyltransferase, EC 2.1.1.107
   S-Adenosyl-L-methionine + UroporphyrinogenIII ⇌ H+ + S-Adenosyl-homocysteine + Precorrin 1  (cytosol)

3. S-adenosyl-L-methionine:precorrin-1 C-methyltransferase, EC 2.1.1.107
   S-Adenosyl-L-methionine + Precorrin 1 ⇌ S-Adenosyl-homocysteine + Precorrin 2  (cytosol)